KBase model GCF_001908775.1: Terpenoid backbone biosynthesis
Organism: Xanthomonas hortorum pv. gardneri
12 reactions and 8 genes.
The model file names no subsystems; reactions are grouped by the subsystem or pathway that their identifiers have in BiGG, VMH, KEGG or MetaCyc, so a group may be only a fragment of its pathway.

1. dimethyallyl diphosphate:NADP+ oxidoreductase (rxn04996_c0), EC 1.17.1.2
   NADPH + H+ + 1-Hydroxy-2-methyl-2-butenyl 4-diphosphate => H2O + NADP + DMAPP  (cytosol)
   Genes: BI317_RS07305
   KEGG R07219

2. Dimethylallyl-diphosphate:isopentenyl-diphosphate (rxn01213_c0), EC 2.5.1.1
   Isopentenyldiphosphate + DMAPP => PPi + H+ + Geranyldiphosphate  (cytosol)
   Genes: BI317_RS08780 and BI317_RS14825
   KEGG R01658

3. Geranyl-diphosphate:isopentenyl-diphosphate geranyltrans-transferase (rxn01466_c0), EC 2.5.1.10
   Isopentenyldiphosphate + Geranyldiphosphate => PPi + H+ + Farnesyldiphosphate  (cytosol)
   Genes: BI317_RS08780 and BI317_RS14825
   KEGG R02003

4. trans,trans-Farnesyl-diphosphate:isopentenyl-diphosphate farnesyltranstransferase (rxn01486_c0), EC 2.5.1.29
   Isopentenyldiphosphate + Farnesyldiphosphate => PPi + H+ + Geranylgeranyl diphosphate  (cytosol)
   Genes: BI317_RS14825
   KEGG R02061

5. Undecaprenyl diphosphate synthase (rxn09345_c0), EC 2.5.1.31
   8 Isopentenyldiphosphate + Farnesyldiphosphate <=> 8 PPi + 8 H+ + Bactoprenyl diphosphate  (cytosol)
   Genes: BI317_RS08310

6. 1-Deoxy-D-xylulose-5-phosphate isomeroreductase (rxn03958_c0), EC 1.1.1.267
   NADP + 2-C-methyl-D-erythritol4-phosphate <=> NADPH + H+ + 1-deoxy-D-xylulose5-phosphate  (cytosol)
   Genes: BI317_RS08300
   KEGG R05688

7. 1-hydroxy-2-methyl-2-(E)-butenyl 4-diphosphate reductase (dmpp) (rxn08352_c0), EC 1.17.1.2
   NADH + H+ + 1-Hydroxy-2-methyl-2-butenyl 4-diphosphate => H2O + NAD + DMAPP  (cytosol)
   Genes: BI317_RS07305
   KEGG R08210

8. isopentenyl-diphosphate:NAD+ oxidoreductase (rxn08756_c0), EC 1.17.1.2
   NADH + H+ + 1-Hydroxy-2-methyl-2-butenyl 4-diphosphate => H2O + NAD + Isopentenyldiphosphate  (cytosol)
   Genes: BI317_RS07305
   KEGG R08209

9. CTP: 2-C-Methyl-D-erythritol 4-phosphate cytidylyltransferase (rxn03907_c0), EC 2.7.7.60
   CTP + 2-C-methyl-D-erythritol4-phosphate <=> PPi + 4--cytidine5-diphospho-2-C-methyl-D-erythritol  (cytosol)
   Genes: BI317_RS14475
   KEGG R05633

10. ATP:4-(Cytidine 5'-diphospho)-2-C-methyl-D-erythritol 2-phosphotransferase (rxn03908_c0), EC 2.7.1.148
   ATP + 4--cytidine5-diphospho-2-C-methyl-D-erythritol <=> ADP + H+ + 2-phospho-4--cytidine5-diphospho-2-C-methyl-D-erythritol  (cytosol)
   Genes: BI317_RS05535
   KEGG R05634

11. 2-Phospho-4-(cytidine 5'-diphospho)-2-C-methyl-D-erythritol CMP-lyase (cyclizing) (rxn03910_c0), EC 4.6.1.12
   2-phospho-4--cytidine5-diphospho-2-C-methyl-D-erythritol <=> CMP + 2-C-methyl-D-erythritol2-4-cyclodiphosphate  (cytosol)
   Genes: BI317_RS14470
   KEGG R05637

12. isopentenyl-diphosphate:NAD(P)+ oxidoreductase (rxn04113_c0), EC 1.17.1.2
   NADPH + H+ + 1-Hydroxy-2-methyl-2-butenyl 4-diphosphate => H2O + NADP + Isopentenyldiphosphate  (cytosol)
   Genes: BI317_RS07305
   KEGG R05884